One subsystem of Model Exported from COBRA Toolbox (Omid-SH/QFCA_metabolic-network), a genome-scale metabolic model of an organism or community that the file does not name: 177 reactions.
The model file names no subsystems; reactions are grouped by the subsystem or pathway that their identifiers have in BiGG, VMH, KEGG or MetaCyc, so a group may be only a fragment of its pathway.

1. Acyl-carrier protein synthase, EC 2.7.8.7
   Coenzyme A + Apoprotein -> H+ + ACP + Adenosine 3',5'-bisphosphate  (cytosol)

2. 4-amino-2-methyl-5-phosphomethylpyrimidine synthetase
   H2O + Nicotinamide adenine dinucleotide + 5-amino-1-(5-phospho-D-ribosyl)imidazole -> 3 H+ + Nicotinamide adenine dinucleotide - reduced + 4-Amino-2-methyl-5-phosphomethylpyrimidine + 2 Formate  (cytosol)

3. Phosphomethylpyrimidine kinase, EC 2.7.4.7
   ATP C10H12N5O13P3 + 4-Amino-2-methyl-5-phosphomethylpyrimidine -> ADP C10H12N5O10P2 + 2-Methyl-4-amino-5-hydroxymethylpyrimidine diphosphate  (cytosol)

4. 2-Methyl-4-amino-5-hydroxymethylpyrimidine diphosphatase
   H2O + 2-Methyl-4-amino-5-hydroxymethylpyrimidine diphosphate -> H+ + Phosphate + 4-Amino-2-methyl-5-phosphomethylpyrimidine  (cytosol)

5. Thiamine-phosphate diphosphorylase, EC 2.5.1.3
   H+ + 2-Methyl-4-amino-5-hydroxymethylpyrimidine diphosphate + 4-Methyl-5-(2-phosphoethyl)-thiazole -> Diphosphate + Thiamin monophosphate  (cytosol)

6. Thiamine-phosphate kinase, EC 2.7.4.16
   ATP C10H12N5O13P3 + Thiamin monophosphate -> ADP C10H12N5O10P2 + Thiamine diphosphate  (cytosol)

7. 2-oxoglutarate decarboxylase, EC 4.1.1.71
   H+ + 2-Oxoglutarate + Thiamine diphosphate -> CO2 + Succinate semialdehyde-thiamin diphosphate anion  (cytosol)

8. 2-succinyl-6-hydroxy-2,4-cyclohexadiene 1-carboxylate synthase
   Isochorismate + Succinate semialdehyde-thiamin diphosphate anion -> Pyruvate + Thiamine diphosphate + 2-Succinyl-6-hydroxy-2,4-cyclohexadiene-1-carboxylate  (cytosol)

9. O-succinylbenzoate-CoA synthase, EC 4.2.1.113
   2-Succinyl-6-hydroxy-2,4-cyclohexadiene-1-carboxylate -> H2O + O-Succinylbenzoate  (cytosol)

10. O-succinylbenzoate-CoA ligase, EC 6.2.1.26
   ATP C10H12N5O13P3 + Coenzyme A + O-Succinylbenzoate -> AMP C10H12N5O7P + Diphosphate + O-Succinylbenzoyl-CoA  (cytosol)

11. Naphthoate synthase, EC 4.1.3.36
   O-Succinylbenzoyl-CoA -> Coenzyme A + 1,4-Dihydroxy-2-naphthoate  (cytosol)

12. 1,4-dihydroxy-2-naphthoate octaprenyltransferase, EC 2.5.1.74
   H+ + 1,4-Dihydroxy-2-naphthoate + All-trans-Octaprenyl diphosphate -> Diphosphate + CO2 + 2-Demethylmenaquinol 8  (cytosol)

13. S-adenosylmethione:2-demthylmenaquinole methyltransferase (menaquinone 8), EC 2.1.1.163
   S-Adenosyl-L-methionine + 2-Demethylmenaquinol 8 -> H+ + S-Adenosyl-L-homocysteine + Menaquinol 8  (cytosol)

14. 1-deoxy-D-xylulose 5-phosphate synthase, EC 2.2.1.7
   H+ + Pyruvate + Glyceraldehyde 3-phosphate -> CO2 + 1-deoxy-D-xylulose 5-phosphate  (cytosol)

15. 1-deoxy-D-xylulose reductoisomerase, EC 1.1.1.267
   H+ + Nicotinamide adenine dinucleotide phosphate - reduced + 1-deoxy-D-xylulose 5-phosphate -> Nicotinamide adenine dinucleotide phosphate + 2-C-methyl-D-erythritol 4-phosphate  (cytosol)

16. 2-C-methyl-D-erythritol 4-phosphate cytidylyltransferase, EC 2.7.7.60
   H+ + CTP C9H12N3O14P3 + 2-C-methyl-D-erythritol 4-phosphate -> Diphosphate + 4-(cytidine 5'-diphospho)-2-C-methyl-D-erythritol  (cytosol)

17. 4-(cytidine 5'-diphospho)-2-C-methyl-D-erythritol kinase, EC 2.7.1.148
   ATP C10H12N5O13P3 + 4-(cytidine 5'-diphospho)-2-C-methyl-D-erythritol -> ADP C10H12N5O10P2 + H+ + 2-phospho-4-(cytidine 5'-diphospho)-2-C-methyl-D-erythritol  (cytosol)

18. 2-C-methyl-D-erythritol 2,4-cyclodiphosphate synthase, EC 4.6.1.12
   2-phospho-4-(cytidine 5'-diphospho)-2-C-methyl-D-erythritol -> CMP C9H12N3O8P + 2-C-methyl-D-erythritol 2,4-cyclodiphosphate  (cytosol)

19. 2C-methyl-D-erythritol 2,4 cyclodiphosphate dehydratase
   Nicotinamide adenine dinucleotide - reduced + 2-C-methyl-D-erythritol 2,4-cyclodiphosphate -> H2O + Nicotinamide adenine dinucleotide + 1-hydroxy-2-methyl-2-(E)-butenyl 4-diphosphate  (cytosol)

20. 1-hydroxy-2-methyl-2-(E)-butenyl 4-diphosphate reductase (dmpp), EC 1.17.1.2
   H+ + Nicotinamide adenine dinucleotide - reduced + 1-hydroxy-2-methyl-2-(E)-butenyl 4-diphosphate -> H2O + Nicotinamide adenine dinucleotide + Dimethylallyl diphosphate  (cytosol)

21. Dimethylallyltranstransferase, EC 2.5.1.1
   Dimethylallyl diphosphate + Isopentenyl diphosphate -> Diphosphate + Geranyl diphosphate  (cytosol)

22. Geranyltranstransferase, EC 2.5.1.10
   Geranyl diphosphate + Isopentenyl diphosphate -> Diphosphate + Farnesyl diphosphate  (cytosol)

23. Heme O synthase, EC 2.5.1.-
   H2O + Protoheme C34H30FeN4O4 + Farnesyl diphosphate -> Diphosphate + Heme O C49H56FeN4O5  (cytosol)

24. Octaprenyl pyrophosphate synthase, EC 2.5.1.90
   5 Isopentenyl diphosphate + Farnesyl diphosphate -> 5 Diphosphate + All-trans-Octaprenyl diphosphate  (cytosol)

25. Hydroxybenzoate octaprenyltransferase, EC 2.5.1.39
   4-Hydroxybenzoate + All-trans-Octaprenyl diphosphate -> Diphosphate + 3-Octaprenyl-4-hydroxybenzoate  (cytosol)

26. Octaprenyl-hydroxybenzoate decarboxylase, EC 4.1.1.98
   H+ + 3-Octaprenyl-4-hydroxybenzoate -> CO2 + 2-Octaprenylphenol  (cytosol)

27. 2-Octaprenylphenol hydroxylase
   0.5 O2 + 2-Octaprenylphenol -> 2-Octaprenyl-6-hydroxyphenol  (cytosol)

28. 2-octaprenyl-6-hydroxyphenol methylase, EC 2.1.1.222
   S-Adenosyl-L-methionine + 2-Octaprenyl-6-hydroxyphenol -> H+ + S-Adenosyl-L-homocysteine + 2-Octaprenyl-6-methoxyphenol  (cytosol)

29. 2-octaprenyl-6-methoxyphenol hydroxylase
   0.5 O2 + 2-Octaprenyl-6-methoxyphenol -> 2-Octaprenyl-6-methoxy-1,4-benzoquinol  (cytosol)

30. 2-Octaprenyl-6-methoxy-benzoquinol methylase, EC 2.1.1.201
   S-Adenosyl-L-methionine + 2-Octaprenyl-6-methoxy-1,4-benzoquinol -> H+ + S-Adenosyl-L-homocysteine + 2-Octaprenyl-3-methyl-6-methoxy- 1,4-benzoquinol  (cytosol)

31. 2-Octaprenyl-3-methyl-6-methoxy-1,4-benzoquinol hydroxylase
   0.5 O2 + 2-Octaprenyl-3-methyl-6-methoxy- 1,4-benzoquinol -> 2-Octaprenyl-3-methyl-5-hydroxy-6-methoxy-1,4-benzoquinol  (cytosol)

32. 3-Dimethylubiquinonol 3-methyltransferase, EC 2.1.1.64
   S-Adenosyl-L-methionine + 2-Octaprenyl-3-methyl-5-hydroxy-6-methoxy-1,4-benzoquinol -> H+ + S-Adenosyl-L-homocysteine + Ubiquinol-8  (cytosol)

33. 2-Octaprenyl-3-methyl-6-methoxy-1,4-benzoquinol hydroxylase (anaerobic)
   2 ATP C10H12N5O13P3 + 3 H2O + Nicotinamide adenine dinucleotide + 2-Octaprenyl-3-methyl-6-methoxy- 1,4-benzoquinol -> 2 ADP C10H12N5O10P2 + 3 H+ + 2 Phosphate + Nicotinamide adenine dinucleotide - reduced + 2-Octaprenyl-3-methyl-5-hydroxy-6-methoxy-1,4-benzoquinol  (cytosol)

34. 2-octaprenyl-6-methoxyphenol hydroxylase (anaerobic)
   2 ATP C10H12N5O13P3 + 3 H2O + Nicotinamide adenine dinucleotide + 2-Octaprenyl-6-methoxyphenol -> 2 ADP C10H12N5O10P2 + 3 H+ + 2 Phosphate + Nicotinamide adenine dinucleotide - reduced + 2-Octaprenyl-6-methoxy-1,4-benzoquinol  (cytosol)

35. 2-Octaprenylphenol hydroxylase (anaerobic)
   2 ATP C10H12N5O13P3 + 3 H2O + Nicotinamide adenine dinucleotide + 2-Octaprenylphenol -> 2 ADP C10H12N5O10P2 + 3 H+ + 2 Phosphate + Nicotinamide adenine dinucleotide - reduced + 2-Octaprenyl-6-hydroxyphenol  (cytosol)

36. Undecaprenyl diphosphate synthase, EC 2.5.1, 2.5.1.31, 2.5.1.
   8 Isopentenyl diphosphate + Farnesyl diphosphate -> 8 Diphosphate + Undecaprenyl diphosphate  (cytosol)

37. IPDDI_f, EC 5.3.3.2
   Dimethylallyl diphosphate -> Isopentenyl diphosphate  (cytosol)

38. IPDDI_f, EC 5.3.3.2
   Isopentenyl diphosphate -> Dimethylallyl diphosphate  (cytosol)

39. 1-hydroxy-2-methyl-2-(E)-butenyl 4-diphosphate reductase (ipdp), EC 1.17.1.2
   H+ + Nicotinamide adenine dinucleotide - reduced + 1-hydroxy-2-methyl-2-(E)-butenyl 4-diphosphate -> H2O + Nicotinamide adenine dinucleotide + Isopentenyl diphosphate  (cytosol)

40. Pyridoxine 5'-phosphate synthase
   Nicotinamide adenine dinucleotide + O-Phospho-4-hydroxy-L-threonine + 1-deoxy-D-xylulose 5-phosphate -> 2 H2O + H+ + Phosphate + Nicotinamide adenine dinucleotide - reduced + CO2 + Pyridoxine 5'-phosphate  (cytosol)

41. Pyridoxine 5'-phosphate oxidase (anaerboic
   Nicotinamide adenine dinucleotide + Pyridoxine 5'-phosphate -> H+ + Nicotinamide adenine dinucleotide - reduced + Pyridoxal 5'-phosphate  (cytosol)

42. D-alanine transaminase
   ala-D + Pyridoxal 5'-phosphate -> Pyruvate + Pyridoxamine 5'-phosphate  (cytosol)

43. Hypothetical enyme, EC 3.1.3.74
   H2O + Pyridoxamine 5'-phosphate -> Phosphate + Pyridoxamine  (cytosol)

44. Pyridoxamine kinase, EC 2.7.1.35
   ATP C10H12N5O13P3 + Pyridoxamine -> ADP C10H12N5O10P2 + H+ + Pyridoxamine 5'-phosphate  (cytosol)

45. Pyridoxamine 5'-phosphate oxidase, EC 1.4.3.5
   H2O + O2 + Pyridoxamine 5'-phosphate -> Hydrogen peroxide + Ammonium + Pyridoxal 5'-phosphate  (cytosol)

46. Alanine transaminase
   ala-L + Pyridoxal 5'-phosphate -> Pyruvate + Pyridoxamine 5'-phosphate  (cytosol)

47. Pyridoxal 5-phosphate phosphatase, EC 3.1.3.74
   H2O + Pyridoxal 5'-phosphate -> Phosphate + Pyridoxal  (cytosol)

48. Pyridoxal kinase, EC 2.7.1.35
   ATP C10H12N5O13P3 + Pyridoxal -> ADP C10H12N5O10P2 + H+ + Pyridoxal 5'-phosphate  (cytosol)

49. Pyridoxine 5'-phosphate oxidase, EC 1.4.3.5
   O2 + Pyridoxine 5'-phosphate -> Hydrogen peroxide + Pyridoxal 5'-phosphate  (cytosol)

50. Pyridoxine 5-phosphate phosphatase, EC 3.1.3.74
   H2O + Pyridoxine 5'-phosphate -> Phosphate + Pyridoxine  (cytosol)

51. Pyridoxine kinase, EC 2.7.1.35
   ATP C10H12N5O13P3 + Pyridoxine -> ADP C10H12N5O10P2 + H+ + Pyridoxine 5'-phosphate  (cytosol)

52. Thiazole phosphate synthesis
   ATP C10H12N5O13P3 + cys-L + 1-deoxy-D-xylulose 5-phosphate + tyr-L -> H2O + H+ + AMP C10H12N5O7P + Diphosphate + CO2 + ala-L + 4-Hydroxy-benzyl alcohol + 4-Methyl-5-(2-phosphoethyl)-thiazole  (cytosol)

53. AOXSr_f, EC 2.3.1.47
   H+ + ala-L + Pimeloyl-CoA -> CO2 + Coenzyme A + 8-Amino-7-oxononanoate  (cytosol)

54. AMAOTr_f, EC 2.6.1.62
   S-Adenosyl-L-methionine + 8-Amino-7-oxononanoate -> S-Adenosyl-4-methylthio-2-oxobutanoate + 7,8-Diaminononanoate  (cytosol)

55. AMAOTr_f, EC 2.6.1.62
   S-Adenosyl-4-methylthio-2-oxobutanoate + 7,8-Diaminononanoate -> S-Adenosyl-L-methionine + 8-Amino-7-oxononanoate  (cytosol)

56. AOXSr_f, EC 2.3.1.47
   CO2 + Coenzyme A + 8-Amino-7-oxononanoate -> H+ + ala-L + Pimeloyl-CoA  (cytosol)

57. Biotin synthase, EC 2.8.1.6
   S-Adenosyl-L-methionine + Dethiobiotin + Sulfur -> H+ + dad-5 + Biotin + met-L  (cytosol)

58. 5'-deoxyadenosine nuclosidase
   H2O + dad-5 -> 5'-deoxyribose + Adenine  (cytosol)

59. Oxygen Independent coproporphyrinogen-III oxidase, EC 1.3.98.3, 1.3.99.22
   2 S-Adenosyl-L-methionine + Coproporphyrinogen III -> 2 CO2 + 2 dad-5 + 2 met-L + Protoporphyrinogen IX  (cytosol)

60. Protoporphyrinogen oxidase (aerobic), EC 1.3.3.4
   1.5 O2 + Protoporphyrinogen IX -> 3 H2O + Protoporphyrin  (cytosol)

61. Ferrochelatase, EC 4.99.1.1
   Fe2+ + Protoporphyrin -> 2 H+ + Protoheme C34H30FeN4O4  (cytosol)

62. Protoporphyrinogen oxidase (anaerobic), EC 1.3.3.4
   3 Fumarate + Protoporphyrinogen IX -> 3 Succinate + Protoporphyrin  (cytosol)

63. Uroporphyrinogen methyltransferase, EC 2.1.1.107
   2 S-Adenosyl-L-methionine + Uroporphyrinogen III -> H+ + 2 S-Adenosyl-L-homocysteine + Dihydrosirohydrochlorin  (cytosol)

64. Sirohydrochlorin dehydrogenase (NAD), EC 1.3.1.76
   Nicotinamide adenine dinucleotide + Dihydrosirohydrochlorin -> H+ + Nicotinamide adenine dinucleotide - reduced + Sirohydrochlorin  (cytosol)

65. Sirohydrochlorin ferrochelatase, EC 4.99.1.4
   Fe2+ + Sirohydrochlorin -> 3 H+ + Siroheme C42H36FeN4O16  (cytosol)

66. Dethiobiotin synthase, EC 6.3.3.3
   ATP C10H12N5O13P3 + CO2 + 7,8-Diaminononanoate -> ADP C10H12N5O10P2 + 3 H+ + Phosphate + Dethiobiotin  (cytosol)

67. Thiamin pyrophosphatase, EC 3.6.1, 3.6.1.-, 3.6.1.15
   H2O + Thiamine diphosphate -> H+ + Phosphate + Thiamin monophosphate  (cytosol)

68. Aspartate 1-decarboxylase, EC 4.1.1.11, 4.1.1.15
   H+ + asp-L -> CO2 + ala-B  (cytosol)

69. Pantothenate synthase, EC 6.3.2.1
   ATP C10H12N5O13P3 + ala-B + (R)-Pantoate -> H+ + AMP C10H12N5O7P + Diphosphate + (R)-Pantothenate  (cytosol)

70. Pantothenate kinase, EC 2.7.1.33
   ATP C10H12N5O13P3 + (R)-Pantothenate -> ADP C10H12N5O10P2 + H+ + D-4'-Phosphopantothenate  (cytosol)

71. Phosphopantothenate-cysteine ligase, EC 6.3.2.5
   cys-L + CTP C9H12N3O14P3 + D-4'-Phosphopantothenate -> H+ + Diphosphate + CMP C9H12N3O8P + N-((R)-4-Phosphopantothenoyl)-L-cysteine  (cytosol)

72. Phosphopantothenoylcysteine decarboxylase, EC 4.1.1.36
   H+ + N-((R)-4-Phosphopantothenoyl)-L-cysteine -> CO2 + Pantetheine 4'-phosphate  (cytosol)

73. Pantetheine-phosphate adenylyltransferase, EC 2.7.7.3
   ATP C10H12N5O13P3 + H+ + Pantetheine 4'-phosphate -> Diphosphate + Dephospho-CoA  (cytosol)

74. Dephospho-CoA kinase, EC 2.7.1.24
   ATP C10H12N5O13P3 + Dephospho-CoA -> ADP C10H12N5O10P2 + H+ + Coenzyme A  (cytosol)

75. Triphosphoribosyl-dephospho-CoA synthase, EC 2.4.2.52
   ATP C10H12N5O13P3 + Dephospho-CoA -> Adenine + 2'-(5''-triphosphoribosyl)-3'-dephospho-CoA  (cytosol)

76. L-aspartate oxidase
   asp-L + Ubiquinone-8 -> H+ + Iminoaspartate + Ubiquinol-8  (cytosol)

77. Quinolinate synthase, EC 2.5.1.72
   Iminoaspartate + Dihydroxyacetone phosphate -> 2 H2O + Phosphate + Quinolinate  (cytosol)

78. Nicotinate-nucleotide diphosphorylase (carboxylating), EC 2.4.2.19
   2 H+ + 5-Phospho-alpha-D-ribose 1-diphosphate + Quinolinate -> Diphosphate + CO2 + Nicotinate D-ribonucleotide  (cytosol)

79. Nicotinate-nucleotide dimethylbenzimidazole phosphoribosyltransferase, EC 2.4.2.21
   Nicotinate D-ribonucleotide + 5,6-Dimethylbenzimidazole -> H+ + Nicotinate + N1-(5-Phospho-alpha-D-ribosyl)-5,6-dimethylbenzimidazole  (cytosol)

80. Alpha-ribazole 5-phosphate phosphatase, EC 3.1.3.73
   H2O + N1-(5-Phospho-alpha-D-ribosyl)-5,6-dimethylbenzimidazole -> Phosphate + N1-(alpha-D-ribosyl)-5,6-dimethylbenzimidazole  (cytosol)

81. Adenosylcobalamin 5'-phosphate synthase, EC 2.7.8.26
   Adenosine-GDP-cobinamide + N1-(alpha-D-ribosyl)-5,6-dimethylbenzimidazole -> H+ + Adenosylcobalamin + GMP C10H12N5O8P  (cytosol)

82. CBLAT_f, EC 2.5.1.17
   Adenosylcobalamin + Inorganic triphosphate -> ATP C10H12N5O13P3 + H+ + Cob(I)alamin  (cytosol)

83. CBLAT_f, EC 2.5.1.17
   ATP C10H12N5O13P3 + H+ + Cob(I)alamin -> Adenosylcobalamin + Inorganic triphosphate  (cytosol)

84. CBIAT_f, EC 2.5.1.17
   Adenosyl cobinamide + Inorganic triphosphate -> ATP C10H12N5O13P3 + H+ + Cobinamide  (cytosol)

85. CBIAT_f, EC 2.5.1.17
   ATP C10H12N5O13P3 + H+ + Cobinamide -> Adenosyl cobinamide + Inorganic triphosphate  (cytosol)

86. Adenosyl cobinamide kinase, EC 2.7.1.156
   ATP C10H12N5O13P3 + Adenosyl cobinamide -> ADP C10H12N5O10P2 + H+ + Adenosyl cobinamide phosphate  (cytosol)

87. Adenosyl cobinamide phosphate guanyltransferase, EC 2.7.7.62
   H+ + Adenosyl cobinamide phosphate + GTP C10H12N5O14P3 -> Diphosphate + Adenosine-GDP-cobinamide  (cytosol)

88. Nicotinic acid mononucleotide pyrophosphorylase, EC 6.3.4.21
   ATP C10H12N5O13P3 + H2O + 5-Phospho-alpha-D-ribose 1-diphosphate + Nicotinate -> ADP C10H12N5O10P2 + Phosphate + Diphosphate + Nicotinate D-ribonucleotide  (cytosol)

89. L-aspartate oxidase
   asp-L + Menaquinone 8 -> H+ + Menaquinol 8 + Iminoaspartate  (cytosol)

90. L-aspartate oxidase, EC 1.5.99
   Fumarate + asp-L -> H+ + Iminoaspartate + Succinate  (cytosol)

91. L-aspartate oxidase, EC 1.4.3.16
   O2 + asp-L -> H+ + Hydrogen peroxide + Iminoaspartate  (cytosol)

92. Biotin sulfoxide reductase
   H+ + Nicotinamide adenine dinucleotide - reduced + D-biotin d-sulfoxide -> H2O + Nicotinamide adenine dinucleotide + Biotin  (cytosol)

93. Biotin sulfoxide reductase, EC 1.-.-.-
   H+ + Nicotinamide adenine dinucleotide phosphate - reduced + D-biotin d-sulfoxide -> H2O + Nicotinamide adenine dinucleotide phosphate + Biotin  (cytosol)

94. 3,4-Dihydroxy-2-butanone-4-phosphate synthase, EC 4.1.99.12
   ru5p-D -> H+ + Formate + 3,4-dihydroxy-2-butanone 4-phosphate  (cytosol)

95. Riboflavin synthase, EC 2.5.1.78, 2.5.1.9
   3,4-dihydroxy-2-butanone 4-phosphate + 4-(1-D-Ribitylamino)-5-aminouracil -> 2 H2O + Phosphate + 6,7-Dimethyl-8-(1-D-ribityl)lumazine  (cytosol)

96. Riboflavin synthase, EC 2.5.1.9
   2 6,7-Dimethyl-8-(1-D-ribityl)lumazine -> Riboflavin C17H20N4O6 + 4-(1-D-Ribitylamino)-5-aminouracil  (cytosol)

97. Flavin reductase, EC 1.5.1.30, 1.5.1.41
   H+ + Nicotinamide adenine dinucleotide phosphate - reduced + Riboflavin C17H20N4O6 -> Nicotinamide adenine dinucleotide phosphate + Reduced riboflavin  (cytosol)

98. Flavin reductase (NAD), EC 1.5.1.36, 1.5.1.41
   H+ + Nicotinamide adenine dinucleotide - reduced + Riboflavin C17H20N4O6 -> Nicotinamide adenine dinucleotide + Reduced riboflavin  (cytosol)

99. Riboflavin kinase, EC 2.7.1.26
   ATP C10H12N5O13P3 + Riboflavin C17H20N4O6 -> ADP C10H12N5O10P2 + H+ + FMN C17H19N4O9P  (cytosol)

100. FMN adenylyltransferase, EC 2.7.7.2
   ATP C10H12N5O13P3 + H+ + FMN C17H19N4O9P -> Diphosphate + Flavin adenine dinucleotide oxidized  (cytosol)

101. FMN reductase, EC 1.5.1.-, 1.5.1.36, 1.5.1.39
   H+ + Nicotinamide adenine dinucleotide - reduced + FMN C17H19N4O9P -> Nicotinamide adenine dinucleotide + Reduced FMN  (cytosol)

102. FMN reductase, EC 1.5.1.-, 1.5.1.38, 1.5.1.39
   H+ + Nicotinamide adenine dinucleotide phosphate - reduced + FMN C17H19N4O9P -> Nicotinamide adenine dinucleotide phosphate + Reduced FMN  (cytosol)

103. 2,3-dihydroxybenzoylserine hydrolase
   H2O + 2,3-dihydroxybenzoylserine -> 2,3-Dihydroxybenzoate + ser-L  (cytosol)

104. 2,3-dihydroxybenzoate adenylate synthase, EC 2.7.7.58
   ATP C10H12N5O13P3 + H+ + 2,3-Dihydroxybenzoate -> Diphosphate + (2,3-Dihydroxybenzoyl)adenylate  (cytosol)

105. Enterochelin synthase
   3 (2,3-Dihydroxybenzoyl)adenylate + 3 L-seryl-AMP -> 9 H+ + 6 AMP C10H12N5O7P + Enterochelin  (cytosol)

106. DHBD_f, EC 1.3.1.28
   H+ + Nicotinamide adenine dinucleotide - reduced + 2,3-Dihydroxybenzoate -> Nicotinamide adenine dinucleotide + 2,3-Dihydro-2,3-dihydroxybenzoate  (cytosol)

107. DHBD_f, EC 1.3.1.28
   Nicotinamide adenine dinucleotide + 2,3-Dihydro-2,3-dihydroxybenzoate -> H+ + Nicotinamide adenine dinucleotide - reduced + 2,3-Dihydroxybenzoate  (cytosol)

108. SERASr_f
   ATP C10H12N5O13P3 + H+ + ser-L -> Diphosphate + L-seryl-AMP  (cytosol)

109. SERASr_f
   Diphosphate + L-seryl-AMP -> ATP C10H12N5O13P3 + H+ + ser-L  (cytosol)

110. 1-Deoxy-D-xylulose kinase, EC 2.7.1
   ATP C10H12N5O13P3 + 1-deoxy-D-xylulose -> ADP C10H12N5O10P2 + H+ + 1-deoxy-D-xylulose 5-phosphate  (cytosol)

111. FAD reductase, EC 1.5.1.36, 1.5.1.37, 1.5.1.45
   H+ + Nicotinamide adenine dinucleotide - reduced + Flavin adenine dinucleotide oxidized -> Nicotinamide adenine dinucleotide + Flavin adenine dinucleotide reduced  (cytosol)

112. FAD reductase, EC 1.5.1.30, 1.5.1.45
   H+ + Nicotinamide adenine dinucleotide phosphate - reduced + Flavin adenine dinucleotide oxidized -> Nicotinamide adenine dinucleotide phosphate + Flavin adenine dinucleotide reduced  (cytosol)

113. Fe(III) reduction
   Flavin adenine dinucleotide reduced + 2 Iron (Fe3+) -> 2 H+ + Flavin adenine dinucleotide oxidized + 2 Fe2+  (cytosol)

114. GDP diphosphokinase, EC 2.7.6.5
   ATP C10H12N5O13P3 + GDP C10H12N5O11P2 -> H+ + AMP C10H12N5O7P + Guanosine 3',5'-bis(diphosphate)  (cytosol)

115. Guanosine-3',5'-bis(diphosphate) 3'-diphosphatase, EC 3.1.7.2
   H2O + Guanosine 3',5'-bis(diphosphate) -> Diphosphate + GDP C10H12N5O11P2  (cytosol)

116. Glutathione hydralase (periplasmic), EC 3.4.19, 3.4.19.13
   H2O + Reduced glutathione -> Cys Gly C5H10N2O3S + glu-L  (periplasm)

117. GTP cyclohydrolase I, EC 3.5.4.16
   H2O + GTP C10H12N5O14P3 -> H+ + Formate + 2-Amino-4-hydroxy-6-(erythro-1,2,3-trihydroxypropyl)dihydropteridine triphosphate  (cytosol)

118. DHPTPE_f, EC 5.1.99.
   2-Amino-4-hydroxy-6-(erythro-1,2,3-trihydroxypropyl)dihydropteridine triphosphate -> Dihydromonapterin-triphosphate  (cytosol)

119. DHPTPE_f, EC 5.1.99.
   Dihydromonapterin-triphosphate -> 2-Amino-4-hydroxy-6-(erythro-1,2,3-trihydroxypropyl)dihydropteridine triphosphate  (cytosol)

120. Dihydroneopterin triphosphate pyrophosphatase, EC 3.6.1.67
   H2O + 2-Amino-4-hydroxy-6-(erythro-1,2,3-trihydroxypropyl)dihydropteridine triphosphate -> H+ + Diphosphate + Dihydroneopterin monophosphate  (cytosol)

121. Dihydroneopterin monophosphate dephosphorylase, EC 3.6.1, 3.6.1.-
   H2O + Dihydroneopterin monophosphate -> Phosphate + Dihydroneopterin  (cytosol)

122. GTP cyclohydrolase II (25drapp), EC 3.5.4.25
   3 H2O + GTP C10H12N5O14P3 -> 2 H+ + Diphosphate + Formate + 2,5-Diamino-6-(ribosylamino)-4-(3H)-pyrimidinone 5'-phosphate  (cytosol)

123. Diaminohydroxyphosphoribosylaminopryrimidine deaminase (25drapp), EC 3.5.4.26
   H2O + H+ + 2,5-Diamino-6-(ribosylamino)-4-(3H)-pyrimidinone 5'-phosphate -> Ammonium + 5-Amino-6-(5'-phosphoribosylamino)uracil  (cytosol)

124. 5-amino-6-(5-phosphoribosylamino)uracil reductase, EC 1.1.1.193
   H+ + Nicotinamide adenine dinucleotide phosphate - reduced + 5-Amino-6-(5'-phosphoribosylamino)uracil -> Nicotinamide adenine dinucleotide phosphate + 5-Amino-6-(5'-phosphoribitylamino)uracil  (cytosol)

125. Pyrimidine phosphatase, EC 3.1.3.-, 3.1.3.104
   H2O + 5-Amino-6-(5'-phosphoribitylamino)uracil -> Phosphate + 4-(1-D-Ribitylamino)-5-aminouracil  (cytosol)

126. GTP diphosphokinase, EC 2.7.6.5
   ATP C10H12N5O13P3 + GTP C10H12N5O14P3 -> H+ + AMP C10H12N5O7P + Guanosine 3'-diphosphate 5'-triphosphate  (cytosol)

127. Guanosine-5'-triphosphate,3'-diphosphate diphosphatase, EC 3.6.1.11, 3.6.1.40
   H2O + Guanosine 3'-diphosphate 5'-triphosphate -> H+ + Phosphate + Guanosine 3',5'-bis(diphosphate)  (cytosol)

128. Hydroxyethylthiazole kinase, EC 2.7.1.50
   ATP C10H12N5O13P3 + 4-Methyl-5-(2-hydroxyethyl)-thiazole -> ADP C10H12N5O10P2 + H+ + 4-Methyl-5-(2-phosphoethyl)-thiazole  (cytosol)

129. Hydroxymethylpyrimidine kinase (ATP), EC 2.7.1.49
   ATP C10H12N5O13P3 + 4-Amino-5-hydroxymethyl-2-methylpyrimidine -> ADP C10H12N5O10P2 + H+ + 4-Amino-2-methyl-5-phosphomethylpyrimidine  (cytosol)

130. 6-hydroxymethyl-dihydropterin pyrophosphokinase, EC 2.7.6.3
   ATP C10H12N5O13P3 + 6-hydroxymethyl dihydropterin -> H+ + AMP C10H12N5O7P + 6-hydroxymethyl-dihydropterin pyrophosphate  (cytosol)

131. Dihydropteroate synthase, EC 2.5.1.15
   4-Aminobenzoate + 6-hydroxymethyl-dihydropterin pyrophosphate -> Diphosphate + Dihydropteroate  (cytosol)

132. Dihydrofolate synthase, EC 6.3.2.12, 6.3.2.17
   ATP C10H12N5O13P3 + glu-L + Dihydropteroate -> ADP C10H12N5O10P2 + H+ + Phosphate + 7,8-Dihydrofolate  (cytosol)

133. DHFR_f, EC 1.5.1.3
   H+ + Nicotinamide adenine dinucleotide phosphate - reduced + 7,8-Dihydrofolate -> Nicotinamide adenine dinucleotide phosphate + 5,6,7,8-Tetrahydrofolate  (cytosol)

134. DHFR_f, EC 1.5.1.3
   Nicotinamide adenine dinucleotide phosphate + 5,6,7,8-Tetrahydrofolate -> H+ + Nicotinamide adenine dinucleotide phosphate - reduced + 7,8-Dihydrofolate  (cytosol)

135. 3-methyl-2-oxobutanoate hydroxymethyltransferase, EC 2.1.2.11
   H2O + 3-Methyl-2-oxobutanoate + 5,10-Methylenetetrahydrofolate -> 5,6,7,8-Tetrahydrofolate + 2-Dehydropantoate  (cytosol)

136. 2-dehydropantoate 2-reductase, EC 1.1.1.169
   H+ + Nicotinamide adenine dinucleotide phosphate - reduced + 2-Dehydropantoate -> Nicotinamide adenine dinucleotide phosphate + (R)-Pantoate  (cytosol)

137. NAD diphosphatase, EC 3.6.1.22, 3.6.1.9
   H2O + Nicotinamide adenine dinucleotide -> 2 H+ + AMP C10H12N5O7P + NMN C11H14N2O8P  (cytosol)

138. Nicotinamide-nucleotide adenylyltransferase, EC 2.7.7.1, 2.7.7.18
   ATP C10H12N5O13P3 + H+ + NMN C11H14N2O8P -> Diphosphate + Nicotinamide adenine dinucleotide  (cytosol)

139. Nicotinamide-nucleotide amidase, EC 3.5.1.42
   H2O + NMN C11H14N2O8P -> Ammonium + Nicotinate D-ribonucleotide  (cytosol)

140. NMN nucleosidase, EC 3.2.2.14
   H2O + NMN C11H14N2O8P -> H+ + Alpha-D-Ribose 5-phosphate + Nicotinamide  (cytosol)

141. Nicotinamidase, EC 3.5.1.19
   H2O + Nicotinamide -> Ammonium + Nicotinate  (cytosol)

142. NAD kinase, EC 2.7.1.23
   ATP C10H12N5O13P3 + Nicotinamide adenine dinucleotide -> ADP C10H12N5O10P2 + H+ + Nicotinamide adenine dinucleotide phosphate  (cytosol)

143. NAD nucleosidase, EC 3.2.2.5, 3.2.2.6, 3.5.1.-
   H2O + Nicotinamide adenine dinucleotide -> H+ + ADPribose C15H21N5O14P2 + Nicotinamide  (cytosol)

144. NADP phosphatase, EC 3.1.3.-, 3.1.3.1, 3.1.3.2
   H2O + Nicotinamide adenine dinucleotide phosphate -> Phosphate + Nicotinamide adenine dinucleotide  (cytosol)

145. NAD synthase (nh3), EC 6.3.1.5, 6.3.5.1
   ATP C10H12N5O13P3 + Ammonium + Deamino-NAD+ -> H+ + AMP C10H12N5O7P + Diphosphate + Nicotinamide adenine dinucleotide  (cytosol)

146. Thiamine kinase, EC 2.7.1.89
   ATP C10H12N5O13P3 + Thiamin -> ADP C10H12N5O10P2 + H+ + Thiamin monophosphate  (cytosol)

147. 4-Hydroxy-L-threonine synthase, EC 4.2.3, 4.2.3.1
   H2O + O-Phospho-4-hydroxy-L-threonine -> Phosphate + 4-Hydroxy-L-threonine  (cytosol)

148. 4-aminobenzoate synthase, EC 4.1.3.38
   4-amino-4-deoxychorismate -> H+ + Pyruvate + 4-Aminobenzoate  (cytosol)

149. 4-amino-4-deoxychorismate synthase, EC 2.6.1.85
   Chorismate + gln-L -> glu-L + 4-amino-4-deoxychorismate  (cytosol)

150. Gamma-glutamylcysteine synthetase, EC 6.3.2.2
   ATP C10H12N5O13P3 + glu-L + cys-L -> ADP C10H12N5O10P2 + H+ + Phosphate + Gamma-L-Glutamyl-L-cysteine  (cytosol)

151. Glutathione synthetase, EC 6.3.2.3
   ATP C10H12N5O13P3 + Glycine + Gamma-L-Glutamyl-L-cysteine -> ADP C10H12N5O10P2 + H+ + Phosphate + Reduced glutathione  (cytosol)

152. FALGTHLs_f, EC 4.4.1.22
   Reduced glutathione + Formaldehyde -> Hydroxymethylglutathione  (cytosol)

153. FALDH2_f, EC 1.1.1, 1.1.1.284
   Nicotinamide adenine dinucleotide + Hydroxymethylglutathione -> H+ + Nicotinamide adenine dinucleotide - reduced + S-Formylglutathione  (cytosol)

154. S-Formylglutathione hydralase, EC 3.1.2.12
   H2O + S-Formylglutathione -> H+ + Formate + Reduced glutathione  (cytosol)

155. GTHOr_f, EC 1.8.1.7
   Nicotinamide adenine dinucleotide phosphate + 2 Reduced glutathione -> H+ + Nicotinamide adenine dinucleotide phosphate - reduced + Oxidized glutathione  (cytosol)

156. GTHOr_f, EC 1.8.1.7
   H+ + Nicotinamide adenine dinucleotide phosphate - reduced + Oxidized glutathione -> Nicotinamide adenine dinucleotide phosphate + 2 Reduced glutathione  (cytosol)

157. FALDH2_f, EC 1.1.1, 1.1.1.284
   H+ + Nicotinamide adenine dinucleotide - reduced + S-Formylglutathione -> Nicotinamide adenine dinucleotide + Hydroxymethylglutathione  (cytosol)

158. FALGTHLs_f, EC 4.4.1.22
   Hydroxymethylglutathione -> Reduced glutathione + Formaldehyde  (cytosol)

159. Glutamyl-tRNA synthetase, EC 6.1.1, 6.1.1.17, 6.1.1.24
   ATP C10H12N5O13P3 + glu-L + TRNA (Glu) -> AMP C10H12N5O7P + Diphosphate + L-Glutamyl-tRNA(Glu)  (cytosol)

160. Glutamyl-tRNA reductase, EC 1.2.1.70
   H+ + Nicotinamide adenine dinucleotide phosphate - reduced + L-Glutamyl-tRNA(Glu) -> Nicotinamide adenine dinucleotide phosphate + L-Glutamate 1-semialdehyde + TRNA (Glu)  (cytosol)

161. G1SAT_f, EC 5.4.3.8
   L-Glutamate 1-semialdehyde -> 5-Amino-4-oxopentanoate  (cytosol)

162. Porphobilinogen synthase, EC 4.2.1.24
   2 5-Amino-4-oxopentanoate -> 2 H2O + H+ + Porphobilinogen  (cytosol)

163. Hydroxymethylbilane synthase, EC 2.5.1.61, 4.3.1.8
   H2O + 4 Porphobilinogen -> 4 Ammonium + Hydroxymethylbilane  (cytosol)

164. Uroporphyrinogen-III synthase, EC 4.2.1.75
   Hydroxymethylbilane -> H2O + Uroporphyrinogen III  (cytosol)

165. Uroporphyrinogen decarboxylase (uroporphyrinogen III), EC 4.1.1.37
   4 H+ + Uroporphyrinogen III -> 4 CO2 + Coproporphyrinogen III  (cytosol)

166. Coproporphyrinogen oxidase (O2 required), EC 1.3.3.3
   2 H+ + O2 + Coproporphyrinogen III -> 2 H2O + 2 CO2 + Protoporphyrinogen IX  (cytosol)

167. G1SAT_f, EC 5.4.3.8
   5-Amino-4-oxopentanoate -> L-Glutamate 1-semialdehyde  (cytosol)

168. OHPBAT_f, EC 2.6.1.52
   glu-L + 2-Oxo-3-hydroxy-4-phosphobutanoate -> O-Phospho-4-hydroxy-L-threonine + 2-Oxoglutarate  (cytosol)

169. OHPBAT_f, EC 2.6.1.52
   O-Phospho-4-hydroxy-L-threonine + 2-Oxoglutarate -> glu-L + 2-Oxo-3-hydroxy-4-phosphobutanoate  (cytosol)

170. PERD_f, EC 1.1.1.290
   H+ + Nicotinamide adenine dinucleotide - reduced + 2-Oxo-3-hydroxy-4-phosphobutanoate -> Nicotinamide adenine dinucleotide + 4-Phospho-D-erythronate  (cytosol)

171. PERD_f, EC 1.1.1.290
   Nicotinamide adenine dinucleotide + 4-Phospho-D-erythronate -> H+ + Nicotinamide adenine dinucleotide - reduced + 2-Oxo-3-hydroxy-4-phosphobutanoate  (cytosol)

172. E4PD_f, EC 1.2.1.72
   2 H+ + Nicotinamide adenine dinucleotide - reduced + 4-Phospho-D-erythronate -> H2O + Nicotinamide adenine dinucleotide + D-Erythrose 4-phosphate  (cytosol)

173. E4PD_f, EC 1.2.1.72
   H2O + Nicotinamide adenine dinucleotide + D-Erythrose 4-phosphate -> 2 H+ + Nicotinamide adenine dinucleotide - reduced + 4-Phospho-D-erythronate  (cytosol)

174. Chorismate pyruvate lyase, EC 4.1.3.40
   Chorismate -> Pyruvate + 4-Hydroxybenzoate  (cytosol)

175. ICHORS_f, EC 5.4.4.2
   Chorismate -> Isochorismate  (cytosol)

176. Isochorismatase, EC 3.3.2.1
   H2O + Isochorismate -> Pyruvate + 2,3-Dihydro-2,3-dihydroxybenzoate  (cytosol)

177. ICHORS_f, EC 5.4.4.2
   Isochorismate -> Chorismate  (cytosol)

Subsystem: Cofactor and Prosthetic Group Biosynthesis